One subsystem of filtered-Reactions.tbl (DriesClose/Validation-PaRMMoSaHN), a genome-scale metabolic model of an organism or community that the file does not name: 15 reactions and 7 genes.

1. cellobiose glucohydrolase, EC 3.2.1.21
   H2O + CELB → 2 beta-D-Glucose  (cytosol)
   Genes: MAHDIM_01490 or MAHDIM_02715 or MAHDIM_04840 or MAHDIM_07670 or MAHDIM_07930 or MAHDIM_08090 or MAHDIM_09415

2. cellobiose glucohydrolase, EC 3.2.1.21
   H2O + CELB → 2 D-Glucose  (cytosol)
   Genes: MAHDIM_01490 or MAHDIM_02715 or MAHDIM_04840 or MAHDIM_07670 or MAHDIM_07930 or MAHDIM_08090 or MAHDIM_09415

3. beta-glucosidase (methyl-alpha-D-glucoside), EC 3.2.1.21
   H2O + alpha-Methyl-D-glucoside ⇌ D-Glucose + Methanol  (cytosol)
   Genes: MAHDIM_01490 or MAHDIM_02715 or MAHDIM_04840 or MAHDIM_07670 or MAHDIM_07930 or MAHDIM_08090 or MAHDIM_09415

4. beta-glucosidase, EC 3.2.1.21
   H2O + beta-Methylglucoside ⇌ D-Glucose + Methanol  (cytosol)
   Genes: MAHDIM_01490 or MAHDIM_02715 or MAHDIM_04840 or MAHDIM_07670 or MAHDIM_07930 or MAHDIM_08090 or MAHDIM_09415

5. beta-D-Glucosyl-2-coumarinate glucohydrolase, EC 3.2.1.21
   H2O + beta-D-Glucosyl-2-coumarinate → D-Glucose + 2-Coumarinate  (cytosol)
   Genes: MAHDIM_01490 or MAHDIM_02715 or MAHDIM_04840 or MAHDIM_07670 or MAHDIM_07930 or MAHDIM_08090 or MAHDIM_09415

6. D-Glucoside glucohydrolase, EC 3.2.1.21
   H2O + D-Glucoside → D-Glucose + ROH  (cytosol)
   Genes: MAHDIM_01490 or MAHDIM_02715 or MAHDIM_04840 or MAHDIM_07670 or MAHDIM_07930 or MAHDIM_08090 or MAHDIM_09415

7. Cyanoglycoside glucohydrolase, EC 3.2.1.21
   H2O + Cyanoglycoside → D-Glucose + Cyanohydrin  (cytosol)
   Genes: MAHDIM_01490 or MAHDIM_02715 or MAHDIM_04840 or MAHDIM_07670 or MAHDIM_07930 or MAHDIM_08090 or MAHDIM_09415

8. cellobiose glucohydrolase, EC 3.2.1.21
   H2O + beta-Cellobiose → 2 beta-D-Glucose  (cytosol)
   Genes: MAHDIM_01490 or MAHDIM_02715 or MAHDIM_04840 or MAHDIM_07670 or MAHDIM_07930 or MAHDIM_08090 or MAHDIM_09415

9. cellobiose glucohydrolase, EC 3.2.1.21
   H2O + alpha-Cellobiose → 2 ALPHA-D-GLUCOSE  (cytosol)
   Genes: MAHDIM_01490 or MAHDIM_02715 or MAHDIM_04840 or MAHDIM_07670 or MAHDIM_07930 or MAHDIM_08090 or MAHDIM_09415

10. Cyanoglycoside glucohydrolase, EC 3.2.1.21
   H2O + Cyanoglycoside → beta-D-Glucose + Cyanohydrin  (cytosol)
   Genes: MAHDIM_01490 or MAHDIM_02715 or MAHDIM_04840 or MAHDIM_07670 or MAHDIM_07930 or MAHDIM_08090 or MAHDIM_09415

11. Cyanoglycoside glucohydrolase, EC 3.2.1.21
   H2O + Cyanoglycoside → Cyanohydrin + ALPHA-D-GLUCOSE  (cytosol)
   Genes: MAHDIM_01490 or MAHDIM_02715 or MAHDIM_04840 or MAHDIM_07670 or MAHDIM_07930 or MAHDIM_08090 or MAHDIM_09415

12. beta-D-Glucosyl-2-coumarinate glucohydrolase, EC 3.2.1.21
   H2O + beta-D-Glucosyl-2-coumarinate → beta-D-Glucose + 2-Coumarinate  (cytosol)
   Genes: MAHDIM_01490 or MAHDIM_02715 or MAHDIM_04840 or MAHDIM_07670 or MAHDIM_07930 or MAHDIM_08090 or MAHDIM_09415

13. beta-D-Glucosyl-2-coumarinate glucohydrolase, EC 3.2.1.21
   H2O + beta-D-Glucosyl-2-coumarinate → 2-Coumarinate + ALPHA-D-GLUCOSE  (cytosol)
   Genes: MAHDIM_01490 or MAHDIM_02715 or MAHDIM_04840 or MAHDIM_07670 or MAHDIM_07930 or MAHDIM_08090 or MAHDIM_09415

14. 1,4-beta-D-Glucan glucohydrolase, EC 3.2.1.21
   H2O + Cellulose → beta-D-Glucose  (cytosol)
   Genes: MAHDIM_01490 or MAHDIM_02715 or MAHDIM_04840 or MAHDIM_07670 or MAHDIM_07930 or MAHDIM_08090 or MAHDIM_09415

15. Extracellular cellulose degradation, EC 3.2.1.21
   499 H2O + Cellulose-e0 → 500 D-Glucose  (extracellular space)
   Genes: MAHDIM_01490 or MAHDIM_02715 or MAHDIM_04840 or MAHDIM_07670 or MAHDIM_07930 or MAHDIM_08090 or MAHDIM_09415

Genes: MAHDIM_01490, MAHDIM_02715, MAHDIM_04840, MAHDIM_07670, MAHDIM_07930, MAHDIM_08090, MAHDIM_09415

Subsystem: linamarin degradation